output_pathwaytools_IAI1 (PaulineGHG/aucomana): pyruvate fermentation to acetate IV
Organism: an organism or community that the file does not name
3 reactions and 9 genes.

- ATP + acetate <=> ADP + acetyl phosphate in the cytosol. phosphoribosylglycinamide formyltransferase 2, encoded by (ECIAI1_3264) or (ECIAI1_1922) or (ECIAI1_2371).
- phosphate + acetyl-CoA <=> acetyl phosphate + coenzyme A in the cytosol. phosphate acetyltransferase, encoded by (ECIAI1_2372) or (ECIAI1_2511) or (ECIAI1_2506).
- formate + acetyl-CoA <=> pyruvate + coenzyme A in the cytosol. pyruvate formate lyase I, encoded by (ECIAI1_3263) or (ECIAI1_0943) or (ECIAI1_2696).

Genes: ECIAI1_3264, ECIAI1_1922, ECIAI1_2371, ECIAI1_2372, ECIAI1_2511, ECIAI1_2506, ECIAI1_3263, ECIAI1_0943, ECIAI1_2696